One subsystem of AGORA2 Pseudomonas putida GB 1, a genome-scale metabolic model of Pseudomonas putida GB 1, version 2.01: 13 reactions and 6 genes.
Reactions are grouped by the subsystem they have in other AGORA2 strains.

- 5,6-Dihydro-5-fluorouracil + NADP+ ⇌ 5-Fluorouracil + H+ + NADPH in the cytoplasm. Dihydrouracil Dehydrogenase (NADP) (5,6-dihydro-fluorouracil), encoded by 76869.5.3640_36.peg.
- Balsalazide + 2 H+ + 2 NADH ⇌ 5-Aminosalicylic Acid (Mesalamine) + 4-Aminobenzoyl-Beta-Alanine + 2 NAD+ in the cytoplasm. Balsalazide Microbiota azo-reduction (NAD), encoded by 76869.5.4059_3.peg or 76869.5.4422_5.peg.
- 2 H+ + 2 NADH + Olsalazine ⇌ 2 5-Aminosalicylic Acid (Mesalamine) + 2 NAD+ in the cytoplasm. Olsalazine Microbiota azo-reduction (NAD), encoded by 76869.5.4059_3.peg or 76869.5.4422_5.peg.
- 3 H+ + 2 NADH + Sulfasalazine ⇌ 5-Aminosalicylic Acid (Mesalamine) + 2 NAD+ + Sulfapyridine in the cytoplasm. Sulfasalazine Microbiota azo-reduction (NAD), encoded by 76869.5.4059_3.peg or 76869.5.4422_5.peg.
- Chloramphenicol + H+ + NADPH ⇌ H2O + NADP+ + Nitrosochloramphenicol in the cytoplasm. Chloramphenicol Microbiota nitroreduction, encoded by 76869.5.2083.peg.
- 4 H+ [cytoplasm] + 0.5 O2 [cytoplasm] + Ubiquinol-8 [cytoplasm] → H2O [cytoplasm] + 4 H+ [periplasm] + Ubiquinone-8 [cytoplasm]. Cytochrome Cbb3 oxidase (Ubiquinol), periplasmatic, no gene assigned.
- Clonazepam + 3 H+ + 3 NADPH ⇌ 7-Aminoclonazepam + 2 H2O + 3 NADP+ in the cytoplasm. Clonazepam Microbiota nitroreduction, encoded by 76869.5.2083.peg.
- 5-Fluorocytosine + H2O + H+ → 5-Fluorouracil + Ammonium in the cytoplasm. Cytosine Deaminase (5-Fluorocytosine), encoded by 76869.5.2661.peg or 76869.5.3589.peg.
- ATP [cytoplasm] + H2O [cytoplasm] + potassium [periplasm] → ADP [cytoplasm] + H+ [periplasm] + potassium [cytoplasm] + phosphate [cytoplasm]. H+/K+ Gastric/Non-Gastric P-ATPase And ABC ATPase, periplasmatic (EC 3.6.3.10, 3.6.3.12), no gene assigned.
- 5 H+ + 5 NADH + Neoprontosil + 2 Ammonium ⇌ 4 H2O + 5 NAD+ + 3 Sulfanilamide in the cytoplasm. Neoprontosil Microbiota azo-reduction (NAD), encoded by 76869.5.4059_3.peg or 76869.5.4422_5.peg.
- 2 H+ + 2 NADH + Prontosil ⇌ 2 NAD+ + Sulfanilamide + 1,2,4-Triaminobenzene in the cytoplasm. Prontosil Microbiota azo-reduction (NAD), encoded by 76869.5.4059_3.peg or 76869.5.4422_5.peg.
- 3 H+ + 3 NADPH + Nitrazepam, Benzalin, Neozepam ⇌ 7-Amino Nitrozepam + 2 H2O + 3 NADP+ in the cytoplasm. Nitrazepam Microbiota nitroreduction, encoded by 76869.5.2083.peg.
- 2 H+ [periplasm] + NADH [cytoplasm] + NADP+ [cytoplasm] → 2 H+ [cytoplasm] + NAD+ [cytoplasm] + NADPH [cytoplasm]. NAD(P) transhydrogenase, periplasmatic (EC 1.6.1.1), no gene assigned.

Genes: 76869.5.3640_36.peg, 76869.5.4059_3.peg, 76869.5.4422_5.peg, 76869.5.2083.peg, 76869.5.2661.peg, 76869.5.3589.peg

Subsystem: Drug metabolism